# Cardiolipin Biosynthesis CL(14:0/i-17:0/20:0/22:0) (SMP0203857)

Organism: Homo sapiens
Category: Metabolite Pathway / Metabolic

## Description
Cardiolipin (CL) is an important component of the inner mitochondrial membrane where it constitutes about 20% of the total lipid composition. It is essential for the optimal function of numerous enzymes that are involved in mitochondrial energy metabolism (Wikipedia). Cardiolipin biosynthesis occurs mainly in the mitochondria, but there also exists an alternative synthesis route for CDP-diacylglycerol that takes place in the endoplasmic reticulum. This second route may supplement this pathway. All membrane-localized enzymes are coloured dark green in the image. First, dihydroxyacetone phosphate (or glycerone phosphate) from glycolysis is used by the cytosolic enzyme glycerol-3-phosphate dehydrogenase [NAD(+)] to synthesize sn-glycerol 3-phosphate. Second, the mitochondrial outer membrane enzyme glycerol-3-phosphate acyltransferase esterifies an acyl-group to the sn-1 position of sn-glycerol 3-phosphate to form 1-acyl-sn-glycerol 3-phosphate (lysophosphatidic acid or LPA). Third, the enzyme 1-acyl-sn-glycerol-3-phosphate acyltransferase converts LPA into phosphatidic acid (PA or 1,2-diacyl-sn-glycerol 3-phosphate) by esterifying an acyl-group to the sn-2 position of the glycerol backbone. PA is then transferred to the inner mitochondrial membrane to continue cardiolipin synthesis. Fourth, magnesium-dependent phosphatidate cytidylyltransferase catalyzes the conversion of PA into CDP-diacylglycerol. Fifth, CDP-diacylglycerol--glycerol-3-phosphate 3-phosphatidyltransferase synthesizes phosphatidylglycerophosphate (PGP). Sixth, phosphatidylglycerophosphatase and protein-tyrosine phosphatase dephosphorylates PGP to form phosphatidylglycerol (PG). Last, cardiolipin synthase catalyzes the synthesis of cardiolipin by transferring a phosphatidyl group from a second CDP-diacylglycerol to PG. It requires a divalent metal cation cofactor.

## Proteins
Glycerol-3-phosphate dehydrogenase [NAD(+)], cytoplasmic (GPD1, P21695); 1-Acyl-sn-glycerol-3-phosphate acyltransferase epsilon (AGPAT5, Q9NUQ2); Phosphatidate cytidylyltransferase 2 (CDS2, O95674); CDP-diacylglycerol--glycerol-3-phosphate 3-phosphatidyltransferase, mitochondrial (PGS1, Q32NB8); Phosphatidylglycerophosphatase and protein-tyrosine phosphatase 1 (PTPMT1, Q8WUK0); Cardiolipin synthase (CRLS1, Q9UJA2); Glycerol-3-phosphate acyltransferase

## Genes in the diagram
GPAM

## Metabolites
CDP-DG(20:0/22:0); Coenzyme A; Cytidine monophosphate; Cytidine triphosphate; Dihydroxyacetone phosphate; Glycerol 3-phosphate; Hydrogen Ion; Isoheptadecanoyl-CoA; LysoPA(14:0/0:0); NAD; NADH; PA(14:0/i-17:0); PG(16:0/16:0); Phosphate; Pyrophosphate; Tetradecanoyl-CoA ; Water

## Reactions among these elements
1. Dihydroxyacetone phosphate + NADH => Glycerol 3-phosphate + NAD; enzyme: Glycerol-3-phosphate dehydrogenase [NAD(+)], cytoplasmic (GPD1)
2. Tetradecanoyl-CoA  + Glycerol 3-phosphate => Coenzyme A + LysoPA(14:0/0:0); enzyme: Glycerol-3-phosphate acyltransferase (GPAM), glycerol-3-phosphate acyltransferase

## References
PMID 16678169, PMID 21173190, PMID 22409430, PMID 18238778, PMID 24549054, PMID 7772607, PMID 14702039, PMID 17974005